# Methane metabolism - Corynebacterium diphtheriae HC01
KEGG pathway cdt00680
Organism: Corynebacterium diphtheriae HC01 (Prokaryotes > Bacteria > Actinomycetota > Corynebacterium)
Genes are placed on KEGG's reference pathway by orthology. The organism may not use every step.
Class: Metabolism > Energy metabolism

Methane is metabolized principally by methanotrophs and methanogens in the global carbon cycle. Methanotrophs consume methane as the only source of carbon, while methanogens produce methane as a metabolic byproduct. Methylotrophs, which are microorganisms that can obtain energy for growth by oxidizing one-carbon compounds, such as methanol and methane, are situated between methanotrophs and methanogens. Methanogens can obtain energy for growth by converting a limited number of substrates to methane under anaerobic conditions. Three types of methanogenic pathways are known: CO2 to methane, methanol to methane, and acetate to methane. Methanogens use 2-mercaptoethanesulfonate (CoM; coenzyme M) as the terminal methyl carrier in methanogenesis and have four enzymes for CoM biosynthesis. Coenzyme B-Coenzyme M heterodisulfide reductase (Hdr), requiring for the final reaction steps of methanogenic pathway, is divided into two types: cytoplasmic HdrABC in most methanogens and membrane-bound HdrED in Methanosarcina species. In methanotrophs and methyltrophs methane is oxidized to form formaldehyde, which is at the diverging point for further oxidation to CO2 for energy source and assimilation for biosynthesis. There are three pathways that convert formaldehyde to C2 or C3 compounds: serine pathway, ribulose monophosphate pathway, and xylulose monophosphate pathway. The first two pathways are found in prokaryotes and the third is found in yeast. As a special case of methylotrophs, various amines can be used as carbon sources in trimethylamine metabolism.

Serine biosynthesis, glycerate-3P => serine (module M00020, complete in this genome):
Step 1: 3-Phospho-D-glycerate => 3-Phosphonooxypyruvate. 3-Phospho-D-glycerate + NAD+ <=> 3-Phosphonooxypyruvate + NADH + H+ (R01513, EC 1.1.1.95). Catalysed by D-3-phosphoglycerate dehydrogenase / 2-oxoglutarate reductase: serA (CDHC01_1014).
Step 2: 3-Phosphonooxypyruvate => O-Phospho-L-serine. O-Phospho-L-serine + 2-Oxoglutarate <=> 3-Phosphonooxypyruvate + L-Glutamate (R04173, EC 2.6.1.52). Catalysed by phosphoserine aminotransferase: serC (CDHC01_0711).
Step 3: O-Phospho-L-serine => L-Serine. O-Phospho-L-serine + H2O <=> L-Serine + Orthophosphate (R00582, EC 3.1.3.3). Catalysed by phosphoserine phosphatase: serB (CDHC01_1772).

Formaldehyde assimilation, ribulose monophosphate pathway (module M00345, partly present):
Step 1: D-Ribulose 5-phosphate + Formaldehyde => D-arabino-Hex-3-ulose 6-phosphate. Reaction R05338. No gene is listed for this step.
Step 2: D-arabino-Hex-3-ulose 6-phosphate => D-Fructose 6-phosphate. Reaction R05339. No gene is listed for this step.
Step 3: D-Fructose 6-phosphate => D-Fructose 1,6-bisphosphate. ATP + D-Fructose 6-phosphate <=> ADP + D-Fructose 1,6-bisphosphate (R00756, EC 2.7.1.11). Catalysed by ATP-dependent phosphofructokinase / diphosphate-dependent phosphofructokinase: pfkA (CDHC01_0998).
Step 4: D-Fructose 1,6-bisphosphate <=> D-Glyceraldehyde 3-phosphate. D-Fructose 1,6-bisphosphate <=> Glycerone phosphate + D-Glyceraldehyde 3-phosphate (R01068, EC 4.1.2.13). Catalysed by fructose-bisphosphate aldolase, class II: fda (CDHC01_1986).

Further reactions:
Glycine => L-Serine. 5,10-Methylenetetrahydrofolate + Glycine + H2O <=> Tetrahydrofolate + L-Serine (R00945, EC 2.1.2.1). Catalysed by glycine hydroxymethyltransferase: glyA (CDHC01_0839).
2-Phospho-D-glycerate <=> Phosphoenolpyruvate. 2-Phospho-D-glycerate <=> Phosphoenolpyruvate + H2O (R00658, EC 4.2.1.11). Catalysed by enolase 1/2/3: eno (CDHC01_0825).
Phosphoenolpyruvate => Oxaloacetate. Orthophosphate + Oxaloacetate <=> H2O + Phosphoenolpyruvate + CO2 (R00345, EC 4.1.1.31). Catalysed by phosphoenolpyruvate carboxylase: ppc (CDHC01_1033).
Oxaloacetate => (S)-Malate. (S)-Malate + NAD+ <=> Oxaloacetate + NADH + H+ (R00342, EC 1.1.1.37). Catalysed by malate dehydrogenase: mdh (CDHC01_1721).
Acetate <=> Acetyl phosphate. ATP + Acetate <=> ADP + Acetyl phosphate (R00315, EC 2.7.2.1). Catalysed by acetate kinase: ackA (CDHC01_1950).
Acetyl phosphate <=> Acetyl-CoA. Acetyl-CoA + Orthophosphate <=> CoA + Acetyl phosphate (R00230, EC 2.3.1.8). Catalysed by phosphate acetyltransferase: pta (CDHC01_1951).
(2R)-3-Sulfolactate => 3-Sulfopyruvate. (2R)-3-Sulfolactate + NAD+ <=> 3-Sulfopyruvate + NADH + H+ (R07136, EC 1.1.1.37). Catalysed by malate dehydrogenase: mdh.
D-Fructose 1,6-bisphosphate => D-Fructose 6-phosphate. D-Fructose 1,6-bisphosphate + H2O <=> D-Fructose 6-phosphate + Orthophosphate (R00762, EC 3.1.3.11). Catalysed by fructose-1,6-bisphosphatase II: fbp (CDHC01_0845).
L-Serine => 5,10-Methylenetetrahydromethanopterin. L-Serine + 5,6,7,8-Tetrahydromethanopterin <=> 5,10-Methylenetetrahydromethanopterin + Glycine + H2O (R09099, EC 2.1.2.1). Catalysed by glycine hydroxymethyltransferase: glyA.
2-Phospho-D-glycerate <=> 3-Phospho-D-glycerate (R01518, EC 5.4.2.11). Catalysed by 2,3-bisphosphoglycerate-dependent phosphoglycerate mutase: gpmA (CDHC01_0328).

Modules complete in this genome:
Serine biosynthesis, glycerate-3P => serine (M00020)
